A KEGG organism pathway
Organism: Francisella philomiragia O#319-029 (Prokaryotes > Bacteria > other Gammaproteobacteria > Francisella)
Projected from a reference pathway through KEGG orthologs, so not all of it need apply to this organism.

Reactions:
- 3-Oxoadipyl-CoA => Succinyl-CoA + Acetyl-CoA. Succinyl-CoA + Acetyl-CoA <=> CoA + 3-Oxoadipyl-CoA (R00829, EC 2.3.1.16). Catalysed by acetyl-CoA acyltransferase: BF30_1483.
- 2-Carboxy-2,5-dihydro-5-oxofuran-2-acetate <=> 2-Oxo-2,3-dihydrofuran-5-acetate. 2-Carboxy-2,5-dihydro-5-oxofuran-2-acetate <=> 2-Oxo-2,3-dihydrofuran-5-acetate + CO2 (R03470, EC 4.1.1.44). Catalysed by 4-carboxymuconolactone decarboxylase: BF30_321.
- 3-Hydroxypimeloyl-CoA => 3-Oxopimeloyl-CoA. 3-Hydroxypimeloyl-CoA + NAD+ <=> 3-Oxopimeloyl-CoA + NADH + H+ (R05305, EC 1.1.1.35). Catalysed by 3-hydroxyacyl-CoA dehydrogenase: BF30_1484.
- 3-Oxopimeloyl-CoA => Glutaryl-CoA. 3-Oxopimeloyl-CoA + CoA <=> Glutaryl-CoA + Acetyl-CoA (R05586, EC 2.3.1.16). Catalysed by acetyl-CoA acyltransferase: BF30_1483.
- Acetoacetyl-CoA => Acetyl-CoA. 2 Acetyl-CoA <=> CoA + Acetoacetyl-CoA (R00238, EC 2.3.1.16). Catalysed by acetyl-CoA acyltransferase: BF30_1483.

This pathway is Benzoate degradation - Francisella philomiragia O#319-029.
KEGG pathway fpi00362
Class: Metabolism > Xenobiotics biodegradation and metabolism
